Folate biosynthesis in Neobacillus drentensis
Subsystem of 220684.0 (lanl/friendlyNets), a genome-scale metabolic model of Neobacillus drentensis. It holds 16 reactions and 14 genes.
The model file names no subsystems; reactions are grouped by the subsystem or pathway that their identifiers have in BiGG, VMH, KEGG or MetaCyc, so a group may be only a fragment of its pathway.

1. 5,6,7,8-tetrahydrobiopterin:NAD+ oxidoreductase, EC 1.5.1.34, 1.6.99.7
   Dihydrobiopterin + NADH + H+ ⇌ Tetrahydrobiopterin + NAD  (cytosol)
   Genes: ULT59864.1

2. 5,6,7,8-tetrahydrobiopterin:NADP+ oxidoreductase, EC 1.5.1.34
   NADPH + H+ + Dihydrobiopterin ⇌ NADP + Tetrahydrobiopterin  (cytosol)
   Genes: ULT59864.1

3. chorismate:L-glutamine aminotransferase, EC 2.6.1.85
   L-Glutamine + Chorismate ⇌ L-Glutamate + ADC  (cytosol)
   Genes: ULT59789.1

4. 7,8-dihydropteroate:L-glutamate ligase (ADP-forming), EC 6.3.2.12, 6.3.2.17
   ATP + L-Glutamate + Dihydropteroate → ADP + Phosphate + H+ + Dihydrofolate  (cytosol)
   Genes: ULT55843.1 and ULT55843.1

5. Tetrahydrofolate:L-glutamate gamma-ligase (ADP-forming), EC 6.3.2.17
   ATP + L-Glutamate + Tetrahydrofolate → THF-L-glutamate + ADP + Phosphate + H+  (cytosol)
   Genes: ULT55843.1

6. 4-amino-4-deoxychorismate pyruvate-lyase, EC 4.1.3.38
   ADC → Pyruvate + H+ + ABEE  (cytosol)
   Genes: ULT59789.1

7. 2-amino-4-hydroxy-6-hydroxymethyl-7,8-dihydropteridine-diphosphate:4-aminobenzoate 2-amino-4-hydroxydihydropteridine-6-methenyltransferase, EC 2.5.1.15
   ABEE + 2-Amino-4-hydroxy-6-hydroxymethyl-7-8-dihydropteridinediphosphate → PPi + H+ + Dihydropteroate  (cytosol)
   Genes: ULT57148.1 or ULT57150.1

8. 2-amino-4-hydroxy-6-hydroxymethyl-7,8-dihydropteridine:4-aminobenzoate 2-amino-4-hydroxydihydropteridine-6-methenyltransferase, EC 2.5.1.15
   ABEE + 6-hydroxymethyl dihydropterin ⇌ H2O + Dihydropteroate  (cytosol)
   Genes: ULT57148.1 or ULT57150.1

9. GTP 8,9-hydrolase, EC 3.5.4.16
   H2O + GTP → Formamidopyrimidine nucleoside triphosphate  (cytosol)
   Genes: ULT55483.1

10. formamidopyrimidine nucleoside triphosphate amidohydrolase, EC 3.5.4.16
   Formamidopyrimidine nucleoside triphosphate + H2O ⇌ 2,5-Diaminopyrimidine nucleoside triphosphate + Formate + H+  (cytosol)
   Genes: ULT55483.1

11. 2,5-Diaminopyrimidine nucleoside triphosphate mutase, EC 3.5.4.16
   2,5-Diaminopyrimidine nucleoside triphosphate ⇌ 2,5-Diamino-6-(5'-triphosphoryl-3',4'-trihydroxy-2'-oxopentyl)- amino-4-oxopyrimidine  (cytosol)
   Genes: ULT57427.1 or ULT57349.1 or ULT57760.1 or ULT55483.1

12. 2-Amino-4-hydroxy-6-(erythro-1,2,3-trihydroxypropyl) dihydropteridine triphosphate hydrolase, EC 3.5.4.16
   2,5-Diamino-6-(5'-triphosphoryl-3',4'-trihydroxy-2'-oxopentyl)- amino-4-oxopyrimidine → 7,8-Dihydroneopterin 3'-triphosphate + H2O  (cytosol)
   Genes: ULT55483.1 or ULT55685.1

13. 2-Amino-4-hydroxy-6-(erythro-1,2,3-trihydroxypropyl) dihydropteridine triphosphate phosphohydrolase (alkaline optimum), EC 3.1.3.1
   3 H2O + 7,8-Dihydroneopterin 3'-triphosphate → 3 Phosphate + 3 H+ + Dihydroneopterin  (cytosol)
   Genes: ULT58943.1 or ULT55056.1

14. 2-amino-4-hydroxy-6-(D-erythro-1,2,3-trihydroxypropyl)-7,8-dihydropteridine glycolaldehyde-lyase, EC 4.1.2.25
   Dihydroneopterin ⇌ Glycolaldehyde + 6-hydroxymethyl dihydropterin  (cytosol)
   Genes: ULT57149.1

15. ATP:2-amino-4-hydroxy-6-hydroxymethyl-7,8-dihydropteridine 6'-pyrophosphotransferase, EC 2.7.6.3
   ATP + 6-hydroxymethyl dihydropterin → AMP + H+ + 2-Amino-4-hydroxy-6-hydroxymethyl-7-8-dihydropteridinediphosphate  (cytosol)
   Genes: ULT57150.1

16. 7-aminomethyl-7-carbaguanine:NADP+ oxidoreductase, EC 1.7.1.13
   Base Q + 2 NADP ⇌ 7-Cyano-7-deazaguanine + 2 NADPH + 3 H+  (cytosol)
   Genes: ULT57531.1